Lipid Metabolism in an organism or community that the file does not name
Subsystem of SRR9220210.asm1 (Gibbons-Lab/2021_microbiome_course_data), a genome-scale metabolic model of an organism or community that the file does not name. It holds 12 reactions and 7 genes.
The model file names no subsystems; reactions are grouped by the subsystem or pathway that their identifiers have in BiGG, VMH, KEGG or MetaCyc, so a group may be only a fragment of its pathway.

reaction | equation | compartment | EC | gene rule | PMID
3M2OPLOXRD: 3-Methyl-2-oxopentanoate:lipoamide oxidoreductase(decarboxylating and acceptor-2-methylpropanoylating) | (S)-3-Methyl-2-oxopentanoate + H+ + Lipoamide => S-(2-Methylbutanoyl)-dihydrolipoamide + CO2 | cytosol | 1.2.4.4 | k141_178_47 and k141_178_48 | -
BKDC1: S-2-methylbutanoyl-CoA enzyme N6-dihydrolipoyllysine | S-(2-Methylbutanoyl)-dihydrolipoamide + Coenzyme A <=> 2-Methylbutanoyl-CoA + Dihydrolipoamide | cytosol | - | - | -
AT_MBD2: 2-methylpropanoyl-CoA enzyme N6-dihydrolipoyllysine | Dihydrolipoamide + Isobutyryl-CoA <=> S-(2-Methylpropanoyl)-dihydrolipoamide + Coenzyme A + H+ | cytosol | - | - | -
BKDA2 | 3-Methyl-2-oxobutanoate + Lipoamide => S-(2-Methylpropanoyl)-dihydrolipoamide + CO2 | cytosol | - | k141_178_47 and k141_178_48 | -
GLCRt1: Transport by Glut-5 Transporter into Extracellular Space | D-Glucarate [extracellular space] <=> D-Glucarate [cytosol] | several | - | - | -
GLYCK_1: Glycerate kinase | ATP + (R)-Glycerate => 3-Phospho-D-glycerate + ADP + H+ | cytosol | - | k141_27_50 | -
GPDDA1_1: Glycerophosphodiester phosphodiesterase (Glycerophosphocholine) | Sn-Glycero-3-phosphocholine + H2O => Choline + Glycerol 3-phosphate + H+ | extracellular space | - | k141_192_4 or k141_230_14 | -
GPDDA2_1: Glycerophosphodiester phosphodiesterase (Glycerophosphoethanolamine) | Glycerophosphoglycerol + H2O => Glycerol 3-phosphate + Glycerol + H+ | extracellular space | - | k141_192_4 or k141_230_14 | -
GPDDA3_1: Glycerophosphodiester phosphodiesterase (Glycerophosphoserine) | Glycerophosphoserine + H2O => Glycerol 3-phosphate + H+ + L-Serine | extracellular space | - | k141_192_4 or k141_230_14 | -
GPDDA4_1: Glycerophosphodiester phosphodiesterase (Glycerophosphoglycerol) | Glycerophosphoglycerol [extracellular space] + H2O [cytosol] => Glycerol 3-phosphate [cytosol] + Glycerol [cytosol] + H+ [cytosol] | several | - | k141_192_4 or k141_230_14 | -
GLYK1: Glycerol kinase (reversible) | ATP + Glycerol => ADP + Glycerol 3-phosphate + H+ | cytosol | - | k141_116_6 | -
NADDPp_1: NAD diphosphatase, peroxisomal | H2O + Nicotinamide adenine dinucleotide <=> AMP + NMN + 2 H+ | cytosol | - | k141_92_20 | -